Cardiolipin Biosynthesis CL(18:0/22:5(4Z,7Z,10Z,13Z,16Z)/18:4(6Z,9Z,12Z,15Z)/18:4(6Z,9Z,12Z,15Z)) (SMP0290830)

Organism: Mus musculus
Category: Metabolite Pathway / Metabolic

Summary:
Cardiolipin (CL) is an important component of the inner mitochondrial membrane where it constitutes about 20% of the total lipid composition. It is essential for the optimal function of numerous enzymes that are involved in mitochondrial energy metabolism (Wikipedia). Cardiolipin biosynthesis occurs mainly in the mitochondria, but there also exists an alternative synthesis route for CDP-diacylglycerol that takes place in the endoplasmic reticulum. This second route may supplement this pathway. All membrane-localized enzymes are coloured dark green in the image. First, dihydroxyacetone phosphate (or glycerone phosphate) from glycolysis is used by the cytosolic enzyme glycerol-3-phosphate dehydrogenase [NAD(+)] to synthesize sn-glycerol 3-phosphate. Second, the mitochondrial outer membrane enzyme glycerol-3-phosphate acyltransferase esterifies an acyl-group to the sn-1 position of sn-glycerol 3-phosphate to form 1-acyl-sn-glycerol 3-phosphate (lysophosphatidic acid or LPA). Third, the enzyme 1-acyl-sn-glycerol-3-phosphate acyltransferase converts LPA into phosphatidic acid (PA or 1,2-diacyl-sn-glycerol 3-phosphate) by esterifying an acyl-group to the sn-2 position of the glycerol backbone. PA is then transferred to the inner mitochondrial membrane to continue cardiolipin synthesis. Fourth, magnesium-dependent phosphatidate cytidylyltransferase catalyzes the conversion of PA into CDP-diacylglycerol. Fifth, CDP-diacylglycerol--glycerol-3-phosphate 3-phosphatidyltransferase synthesizes phosphatidylglycerophosphate (PGP). Sixth, phosphatidylglycerophosphatase and protein-tyrosine phosphatase dephosphorylates PGP to form phosphatidylglycerol (PG). Last, cardiolipin synthase catalyzes the synthesis of cardiolipin by transferring a phosphatidyl group from a second CDP-diacylglycerol to PG. It requires a divalent metal cation cofactor.

References:
PMID 3027100, PMID 3755721, PMID 3015943, PMID 1721057, PMID 16682971, PMID 16141072